Geobacter metallireducens GS-15 (cnapy-org/metabolic-pathway-maps): Reactions with no subsystem
Organism: Geobacter metallireducens GS-15
5 reactions and 5 genes.

reaction | equation | compartment | EC | gene rule | PMID
Geobacter metallireducens biomass objective function (iAF987) - WT - with 79.20 GAM estimate | 0.000223 10-Formyltetrahydrofolate [cytosol] + 0.000223 2-Demethylmenaquinol 8 [cytosol] + 2.5e-05 [2Fe-2S] iron-sulfur cluster [cytosol] + 0.000248 [4Fe-4S] iron-sulfur cluster [cytosol] + 0.000223 5-Methyltetrahydrofolate [cytosol] + 0.000279 Acetyl-CoA [cytosol] + 0.000223 Adenosylcobalamin [cytosol] + 0.49649 L-Alanine [cytosol] + 0.000223 S-Adenosyl-L-methionine [cytosol] + 0.28589 L-Arginine [cytosol] + 0.23298 L-Asparagine [cytosol] + 0.23298 L-Aspartate [cytosol] + 79.2987 ATP [cytosol] + 0.000116 Bis-molybdopterin guanine dinucleotide [cytosol] + 2e-06 Biotin [cytosol] + 0.004954 Calcium [cytosol] + 0.000223 Chorismate [cytosol] + 0.004954 Chloride [cytosol] + 0.00122 Cardiolipin (tetratetradecanoyl, n-C14:0) [periplasm] + 0.003683 Cardiolipin (tetrahexadecanoyl, n-C16:0) [periplasm] + 0.005393 Cardiolipin (tetrahexadec-9-enoyl, n-C16:1) [periplasm] + 0.000215 Cardiolipin (tetraoctadec-11-enoyl, n-C18:1) [periplasm] + 0.000168 Coenzyme A [cytosol] + 2.4e-05 Co2+ [cytosol] + 0.075407 CTP [cytosol] + 0.000675 Cu2+ [cytosol] + 0.088513 L-Cysteine [cytosol] + 0.032312 DATP [cytosol] + 0.047392 DCTP [cytosol] + 0.047392 DGTP [cytosol] + 0.032312 DTTP [cytosol] + 0.000223 Flavin adenine dinucleotide oxidized [cytosol] + 0.013822 Fe2+ [cytosol] + 0.254349 L-Glutamine [cytosol] + 0.254349 L-Glutamate [cytosol] + 0.592125 Glycine [cytosol] + 0.185024 Glycogen [cytosol] + 0.013207 4-Amino-4-deoxy-L-arabinose modified core oligosaccharide lipid A (G. metallireducens, variant 1) [extracellular space] + 0.121489 GTP [cytosol] + 74.0306 H2O [cytosol] + 0.000223 Heme O [cytosol] + 0.091566 L-Histidine [cytosol] + 0.2808 L-Isoleucine [cytosol] + 0.18579 Potassium [cytosol] + 0.43545 L-Leucine [cytosol] + 0.33167 L-Lysine [cytosol] + 3.1e-05 Malonyl-CoA [cytosol] + 0.14854 L-Methionine [cytosol] + 0.008257 Magnesium [cytosol] + 0.000223 5,10-Methylenetetrahydrofolate [cytosol] + 0.000658 Mn2+ [cytosol] + 7e-06 Molybdate [cytosol] + 7e-06 Molybdopterin guanine dinucleotide [cytosol] + 0.000223 Menaquinol 8 [cytosol] + 0.001614 Two linked disacharide tripeptide murein units (uncrosslinked, middle of chain) [periplasm] + 0.000726 Two disacharide linked murein units, tripeptide crosslinked tetrapeptide (A2pm->D-ala) (middle of chain) [periplasm] + 0.006457 Two linked disacharide tetrapeptide murein units (uncrosslinked, middle of chain) [periplasm] + 0.006538 Two disacharide linked murein units, tetrapeptide corsslinked tetrapeptide (A2pm->D-ala) (middle of chain) [periplasm] + 0.000807 Three disacharide linked murein units (tetrapeptide crosslinked tetrapeptide (A2pm->D-ala) & tetrapeptide corsslinked tetrapeptide (A2pm->D-ala)) (middle of chain) [periplasm] + 0.001787 Nicotinamide adenine dinucleotide [cytosol] + 4.5e-05 Nicotinamide adenine dinucleotide - reduced [cytosol] + 0.000112 Nicotinamide adenine dinucleotide phosphate [cytosol] + 0.000335 Nicotinamide adenine dinucleotide phosphate - reduced [cytosol] + 0.012386 Ammonium [cytosol] + 0.000307 Nickel [cytosol] + 0.005125 Phosphatidylethanolamine (ditetradecanoyl, n-C14:0) [cytosol] + 0.013178 Phosphatidylethanolamine (ditetradecanoyl, n-C14:0) [periplasm] + 0.015467 Phosphatidylethanolamine (dihexadecanoyl, n-C16:0) [cytosol] + 0.039773 Phosphatidylethanolamine (dihexadecanoyl, n-C16:0) [periplasm] + 0.022649 Phosphatidylethanolamine (dihexadec-9enoyl, n-C16:1) [cytosol] + 0.058241 Phosphatidylethanolamine (dihexadec-9enoyl, n-C16:1) [periplasm] + 0.002327 Phosphatidylethanolamine (dioctadec-11-enoyl, n-C18:1) [cytosol] + 0.000905 Phosphatidylethanolamine (dioctadec-11-enoyl, n-C18:1) [periplasm] + 0.002372 Phosphatidylglycerol (ditetradecanoyl, n-C14:0) [cytosol] + 0.002021 Phosphatidylglycerol (ditetradecanoyl, n-C14:0) [periplasm] + 0.007159 Phosphatidylglycerol (dihexadecanoyl, n-C16:0) [cytosol] + 0.006098 Phosphatidylglycerol (dihexadecanoyl, n-C16:0) [periplasm] + 0.010483 Phosphatidylglycerol (dihexadec-9-enoyl, n-C16:1) [cytosol] + 0.00893 Phosphatidylglycerol (dihexadec-9-enoyl, n-C16:1) [periplasm] + 0.000357 Phosphatidylglycerol (dioctadec-11-enoyl, n-C18:1) [cytosol] + 0.000419 Phosphatidylglycerol (dioctadec-11-enoyl, n-C18:1) [periplasm] + 0.179062 L-Phenylalanine [cytosol] + 0.000223 Protoheme [cytosol] + 0.213653 L-Proline [cytosol] + 0.030683 Putrescine [cytosol] + 0.000223 Pyridoxal 5'-phosphate [cytosol] + 0.000223 Riboflavin [cytosol] + 0.208566 L-Serine [cytosol] + 0.000223 Siroheme [cytosol] + 0.004129 Sulfate [cytosol] + 0.00607 Spermidine [cytosol] + 9.8e-05 Succinyl-CoA [cytosol] + 0.000223 5,6,7,8-Tetrahydrofolate [cytosol] + 0.000223 Thiamine diphosphate [cytosol] + 0.245193 L-Threonine [cytosol] + 0.054939 L-Tryptophan [cytosol] + 0.13328 L-Tyrosine [cytosol] + 5.5e-05 Undecaprenyl diphosphate [cytosol] + 0.081392 UTP [cytosol] + 0.408993 L-Valine [cytosol] + 0.000325 Zinc [cytosol] → 79.2 ADP [cytosol] + 79.2 H+ [cytosol] + 79.1959 Phosphate [cytosol] + 0.536443 Diphosphate [cytosol] | several | - | - | -
Geobacter metallireducens biomass objective function (iAF987) - core - with 79.20 GAM estimate | 0.000223 10-Formyltetrahydrofolate [cytosol] + 2.5e-05 [2Fe-2S] iron-sulfur cluster [cytosol] + 0.00025 [4Fe-4S] iron-sulfur cluster [cytosol] + 0.5142 L-Alanine [cytosol] + 0.000223 S-Adenosyl-L-methionine [cytosol] + 0.2961 L-Arginine [cytosol] + 0.2413 L-Asparagine [cytosol] + 0.2413 L-Aspartate [cytosol] + 79.3028 ATP [cytosol] + 2e-06 Biotin [cytosol] + 0.005048 Calcium [cytosol] + 0.005048 Chloride [cytosol] + 0.000168 Coenzyme A [cytosol] + 2.4e-05 Co2+ [cytosol] + 0.0785 CTP [cytosol] + 0.000687 Cu2+ [cytosol] + 0.09168 L-Cysteine [cytosol] + 0.03363 DATP [cytosol] + 0.04933 DCTP [cytosol] + 0.04933 DGTP [cytosol] + 0.03363 DTTP [cytosol] + 0.000223 Flavin adenine dinucleotide oxidized [cytosol] + 0.014083 Fe2+ [cytosol] + 0.2634 L-Glutamine [cytosol] + 0.2634 L-Glutamate [cytosol] + 0.6133 Glycine [cytosol] + 0.1265 GTP [cytosol] + 73.846 H2O [cytosol] + 0.09484 L-Histidine [cytosol] + 0.2908 L-Isoleucine [cytosol] + 0.1893 Potassium [cytosol] + 0.02337 KDO(2)-lipid IV(A) [extracellular space] + 0.451 L-Leucine [cytosol] + 0.3435 L-Lysine [cytosol] + 0.1538 L-Methionine [cytosol] + 0.008413 Magnesium [cytosol] + 0.000223 5,10-Methylenetetrahydrofolate [cytosol] + 0.00067 Mn2+ [cytosol] + 7e-06 Molybdate [cytosol] + 7e-06 Molybdopterin guanine dinucleotide [cytosol] + 0.000223 Menaquinol 8 [cytosol] + 0.01638 Two disacharide linked murein units, pentapeptide crosslinked tetrapeptide (A2pm->D-ala) (middle of chain) [periplasm] + 0.001787 Nicotinamide adenine dinucleotide [cytosol] + 0.000112 Nicotinamide adenine dinucleotide phosphate [cytosol] + 0.01262 Ammonium [cytosol] + 0.000313 Nickel [cytosol] + 0.03673 Phosphatidylethanolamine (dihexadecanoyl, n-C16:0) [cytosol] + 0.06821 Phosphatidylethanolamine (dihexadecanoyl, n-C16:0) [periplasm] + 0.04192 Phosphatidylethanolamine (dihexadec-9enoyl, n-C16:1) [cytosol] + 0.07785 Phosphatidylethanolamine (dihexadec-9enoyl, n-C16:1) [periplasm] + 0.1855 L-Phenylalanine [cytosol] + 0.000223 Protoheme [cytosol] + 0.2213 L-Proline [cytosol] + 0.000223 Pyridoxal 5'-phosphate [cytosol] + 0.000223 Riboflavin [cytosol] + 0.216 L-Serine [cytosol] + 0.000223 Siroheme [cytosol] + 0.004206 Sulfate [cytosol] + 0.000223 5,6,7,8-Tetrahydrofolate [cytosol] + 0.000223 Thiamine diphosphate [cytosol] + 0.2539 L-Threonine [cytosol] + 0.0569 L-Tryptophan [cytosol] + 0.138 L-Tyrosine [cytosol] + 5.5e-05 Undecaprenyl diphosphate [cytosol] + 0.08473 UTP [cytosol] + 0.4236 L-Valine [cytosol] + 0.000331 Zinc [cytosol] → 79.2 ADP [cytosol] + 79.2 H+ [cytosol] + 79.1958 Phosphate [cytosol] + 0.5584 Diphosphate [cytosol] | several | - | - | - Closed in the default model.
UHBZ1t LPAREN pp RPAREN | 4-Hydroxybenzoate [periplasm] + H+ [periplasm] → 4-Hydroxybenzoate [cytosol] + H+ [cytosol] | several | - | - | -
Dihydrolipoamide dehydrogenase | Dihydrolipoyl carrier protein LarG + Nicotinamide adenine dinucleotide → H+ + Lipoyl carrier protein LarG + Nicotinamide adenine dinucleotide - reduced | cytosol | - | (larG [Gmet_0985] and lpdA-1 [Gmet_2764]) or (larG [Gmet_0985] and lpdA-2 [Gmet_1896]) | -
PEPCK re | GTP + Oxaloacetate → CO2 + GDP + Phosphoenolpyruvate | cytosol | 4.1.1.32 | Gmet_3169 or pckA [Gmet_2638] | -

Genes: larG, lpdA-1, lpdA-2, Gmet_3169, pckA